Pathway: Biosynthesis of secondary metabolites - Wolbachia endosymbiont of Drosophila yakuba
KEGG pathway wey01110
Organism: Wolbachia endosymbiont of Drosophila yakuba (Prokaryotes > Bacteria > Alphaproteobacteria > Wolbachia)
The steps and any description are KEGG's general ones. This genome's genes are matched to them by orthology.
Class: Pathway map

Riboflavin biosynthesis, plants and bacteria, GTP => riboflavin/FMN/FAD (module M00125, partly present):
1) GTP <=> 2,5-Diamino-6-(5-phospho-D-ribosylamino)pyrimidin-4(3H)-one. GTP + 4 H2O <=> Formate + 2,5-Diamino-6-(5-phospho-D-ribosylamino)pyrimidin-4(3H)-one + 2 Orthophosphate (R00425, EC 3.5.4.25). Catalysed by GTP cyclohydrolase II: ribA (wYak_00030).
2) 2,5-Diamino-6-(5-phospho-D-ribosylamino)pyrimidin-4(3H)-one <=> 5-Amino-6-(5'-phosphoribosylamino)uracil. 2,5-Diamino-6-(5-phospho-D-ribosylamino)pyrimidin-4(3H)-one + H2O <=> 5-Amino-6-(5'-phosphoribosylamino)uracil + Ammonia (R03459, EC 3.5.4.26). Catalysed by diaminohydroxyphosphoribosylaminopyrimidine deaminase / 5-amino-6-(5-phosphoribosylamino)uracil reductase: ribD (wYak_04540).
3) 5-Amino-6-(5'-phosphoribosylamino)uracil <=> 5-Amino-6-(5'-phospho-D-ribitylamino)uracil. 5-Amino-6-(5'-phospho-D-ribitylamino)uracil + NADP+ <=> 5-Amino-6-(5'-phosphoribosylamino)uracil + NADPH + H+ (R03458, EC 1.1.1.193). Catalysed by diaminohydroxyphosphoribosylaminopyrimidine deaminase / 5-amino-6-(5-phosphoribosylamino)uracil reductase: ribD.
4) 5-Amino-6-(5'-phospho-D-ribitylamino)uracil <=> 5-Amino-6-(1-D-ribitylamino)uracil. Reaction R07280. No gene is listed for this step.
5) New starting compound: D-Ribulose 5-phosphate <=> L-3,4-Dihydroxybutan-2-one 4-phosphate. D-Ribulose 5-phosphate <=> L-3,4-Dihydroxybutan-2-one 4-phosphate + Formate (R07281, EC 4.1.99.12). Catalysed by 3,4-dihydroxy 2-butanone 4-phosphate synthase: ribB (wYak_04000).
6) 5-Amino-6-(1-D-ribitylamino)uracil + L-3,4-Dihydroxybutan-2-one 4-phosphate <=> 6,7-Dimethyl-8-(D-ribityl)lumazine. 5-Amino-6-(1-D-ribitylamino)uracil + L-3,4-Dihydroxybutan-2-one 4-phosphate <=> 6,7-Dimethyl-8-(D-ribityl)lumazine + 2 H2O + Orthophosphate (R04457, EC 2.5.1.78). Catalysed by 6,7-dimethyl-8-ribityllumazine synthase: ribH (wYak_02680).
7) 6,7-Dimethyl-8-(D-ribityl)lumazine <=> Riboflavin. 2 6,7-Dimethyl-8-(D-ribityl)lumazine <=> Riboflavin + 5-Amino-6-(1-D-ribitylamino)uracil (R00066, EC 2.5.1.9). Catalysed by riboflavin synthase: ribE (wYak_03420).
8) Riboflavin <=> FMN. ATP + Riboflavin <=> ADP + FMN (R00549, EC 2.7.1.26). Catalysed by riboflavin kinase / FMN adenylyltransferase: ribF (wYak_04990).
9) FMN <=> FAD. ATP + FMN <=> Diphosphate + FAD (R00161, EC 2.7.7.2). Catalysed by riboflavin kinase / FMN adenylyltransferase: ribF.

Ubiquinone biosynthesis, prokaryotes, chorismate (+ polyprenyl-PP) => ubiquinol (module M00117, partly present):
1) Chorismate <=> 4-Hydroxybenzoate. Reaction R01302. No gene is listed for this step.
2) 4-Hydroxybenzoate + all-trans-Polyprenyl diphosphate <=> 4-Hydroxy-3-polyprenylbenzoate. all-trans-Polyprenyl diphosphate + 4-Hydroxybenzoate <=> 4-Hydroxy-3-polyprenylbenzoate + Diphosphate (R05000, EC 2.5.1.39). Catalysed by 4-hydroxybenzoate polyprenyltransferase: ubiA (wYak_12110).
3) 4-Hydroxy-3-polyprenylbenzoate <=> 2-Polyprenylphenol. 2-Polyprenylphenol + CO2 <=> 4-Hydroxy-3-polyprenylbenzoate (R04985, EC 4.1.1.98). Catalysed by 4-hydroxy-3-polyprenylbenzoate decarboxylase: ubiD (wYak_12100); flavin prenyltransferase: ubiX (wYak_10100).
4) 2-Polyprenylphenol <=> 2-Polyprenyl-6-hydroxyphenol. Reaction R08768. No gene is listed for this step.
5) 2-Polyprenyl-6-hydroxyphenol <=> 2-Polyprenyl-6-methoxyphenol. 2-Polyprenyl-6-hydroxyphenol + S-Adenosyl-L-methionine <=> 2-Polyprenyl-6-methoxyphenol + S-Adenosyl-L-homocysteine (R08769, EC 2.1.1.222). Catalysed by 2-polyprenyl-6-hydroxyphenyl methylase / 3-demethylubiquinone-9 3-methyltransferase: wYak_01820.
6) 2-Polyprenyl-6-methoxyphenol <=> 2-Methoxy-6-all-trans-polyprenyl-1,4-benzoquinol. 2-Polyprenyl-6-methoxyphenol + Oxygen <=> 2-Methoxy-6-all-trans-polyprenyl-1,4-benzoquinol + H2O (R12658, EC 1.14.13.-). Catalysed by 2-octaprenyl-6-methoxyphenol hydroxylase: ubiH (wYak_03010).
7) 2-Methoxy-6-all-trans-polyprenyl-1,4-benzoquinol <=> 5-Methoxy-2-methyl-3-(all-trans-polyprenyl)benzene-1,4-diol. S-Adenosyl-L-methionine + 2-Methoxy-6-all-trans-polyprenyl-1,4-benzoquinol <=> S-Adenosyl-L-homocysteine + 5-Methoxy-2-methyl-3-(all-trans-polyprenyl)benzene-1,4-diol (R09737, EC 2.1.1.201). Catalysed by demethylmenaquinone methyltransferase / 2-methoxy-6-polyprenyl-1,4-benzoquinol methylase: ubiE (wYak_01470).
8) 5-Methoxy-2-methyl-3-(all-trans-polyprenyl)benzene-1,4-diol <=> 3-Demethylubiquinol. 5-Methoxy-2-methyl-3-(all-trans-polyprenyl)benzene-1,4-diol + Reduced acceptor + Oxygen <=> 3-Demethylubiquinol + Acceptor + H2O (R12067, EC 1.14.99.60). Catalysed by 3-demethoxyubiquinol 3-hydroxylase: wYak_07890.
9) 3-Demethylubiquinol <=> Ubiquinol. S-Adenosyl-L-methionine + 3-Demethylubiquinol <=> S-Adenosyl-L-homocysteine + Ubiquinol (R12657, EC 2.1.1.64). Catalysed by 2-polyprenyl-6-hydroxyphenyl methylase / 3-demethylubiquinone-9 3-methyltransferase: wYak_01820.

Heme biosynthesis, plants and bacteria, glutamate => heme (module M00121, partly present):
1) L-Glutamate <=> L-Glutamyl-tRNA(Glu). tRNA(Glu) + L-Glutamate + ATP <=> L-Glutamyl-tRNA(Glu) + Diphosphate + AMP (R05578, EC 6.1.1.17). Catalysed by glutamyl-tRNA synthetase: gltX1 (wYak_01160), gltX (wYak_05180).
2) L-Glutamyl-tRNA(Glu) <=> (S)-4-Amino-5-oxopentanoate. Reaction R04109. No gene is listed for this step.
3) (S)-4-Amino-5-oxopentanoate <=> 5-Aminolevulinate. Reaction R02272. No gene is listed for this step.
4) 5-Aminolevulinate <=> Porphobilinogen. 2 5-Aminolevulinate <=> Porphobilinogen + 2 H2O (R00036, EC 4.2.1.24). Catalysed by porphobilinogen synthase: hemB (wYak_03160).
5) Porphobilinogen <=> Hydroxymethylbilane. 4 Porphobilinogen + H2O <=> Hydroxymethylbilane + 4 Ammonia (R00084, EC 2.5.1.61). Catalysed by hydroxymethylbilane synthase: hemC (wYak_10190).
6) Hydroxymethylbilane <=> Uroporphyrinogen III. Hydroxymethylbilane <=> Uroporphyrinogen III + H2O (R03165, EC 4.2.1.75). Catalysed by uroporphyrinogen-III synthase: wYak_07020.
7) Uroporphyrinogen III <=> Coproporphyrinogen III. Uroporphyrinogen III <=> Coproporphyrinogen III + 4 CO2 (R03197, EC 4.1.1.37). Catalysed by uroporphyrinogen decarboxylase: hemE (wYak_07280).
8) Coproporphyrinogen III <=> Protoporphyrinogen IX. Coproporphyrinogen III + Oxygen <=> Protoporphyrinogen IX + 2 CO2 + 2 H2O (R03220, EC 1.3.3.3). Catalysed by coproporphyrinogen III oxidase: wYak_08870.
9) Protoporphyrinogen IX => Protoporphyrin. Protoporphyrinogen IX + 3 Acceptor <=> Protoporphyrin + 3 Reduced acceptor (R12605, EC 1.3.99.-). Catalysed by protoporphyrinogen IX oxidase: wYak_01310.
10) Protoporphyrin <=> Heme. Protoporphyrin + Fe2+ <=> Heme + 2 H+ (R00310, EC 4.98.1.1). Catalysed by protoporphyrin/coproporphyrin ferrochelatase: hemH (wYak_08670).

C5 isoprenoid biosynthesis, non-mevalonate pathway (module M00096, partly present):
1) D-Glyceraldehyde 3-phosphate + Pyruvate <=> 1-Deoxy-D-xylulose 5-phosphate. Reaction R05636. No gene is listed for this step.
2) 1-Deoxy-D-xylulose 5-phosphate <=> 2-C-Methyl-D-erythritol 4-phosphate. 2-C-Methyl-D-erythritol 4-phosphate + NADP+ <=> 1-Deoxy-D-xylulose 5-phosphate + NADPH + H+ (R05688, EC 1.1.1.267). Catalysed by 1-deoxy-D-xylulose-5-phosphate reductoisomerase: dxr (wYak_06960).
3) 2-C-Methyl-D-erythritol 4-phosphate <=> 4-(Cytidine 5'-diphospho)-2-C-methyl-D-erythritol. 2-C-Methyl-D-erythritol 4-phosphate + CTP <=> 4-(Cytidine 5'-diphospho)-2-C-methyl-D-erythritol + Diphosphate (R05633, EC 2.7.7.60). Catalysed by 2-C-methyl-D-erythritol 4-phosphate cytidylyltransferase / 2-C-methyl-D-erythritol 2,4-cyclodiphosphate synthase: ispDF (wYak_08250).
4) 4-(Cytidine 5'-diphospho)-2-C-methyl-D-erythritol <=> 2-Phospho-4-(cytidine 5'-diphospho)-2-C-methyl-D-erythritol. 4-(Cytidine 5'-diphospho)-2-C-methyl-D-erythritol + ATP <=> 2-Phospho-4-(cytidine 5'-diphospho)-2-C-methyl-D-erythritol + ADP (R05634, EC 2.7.1.148). Catalysed by 4-diphosphocytidyl-2-C-methyl-D-erythritol kinase: ispE (wYak_01730).
5) 2-Phospho-4-(cytidine 5'-diphospho)-2-C-methyl-D-erythritol <=> 2-C-Methyl-D-erythritol 2,4-cyclodiphosphate. 2-Phospho-4-(cytidine 5'-diphospho)-2-C-methyl-D-erythritol <=> 2-C-Methyl-D-erythritol 2,4-cyclodiphosphate + CMP (R05637, EC 4.6.1.12). Catalysed by 2-C-methyl-D-erythritol 4-phosphate cytidylyltransferase / 2-C-methyl-D-erythritol 2,4-cyclodiphosphate synthase: ispDF.
6) 2-C-Methyl-D-erythritol 2,4-cyclodiphosphate <=> 1-Hydroxy-2-methyl-2-butenyl 4-diphosphate. 2-C-Methyl-D-erythritol 2,4-cyclodiphosphate + 2 Reduced ferredoxin <=> 1-Hydroxy-2-methyl-2-butenyl 4-diphosphate + H2O + 2 Oxidized ferredoxin (R08689, EC 1.17.7.1). Catalysed by (E)-4-hydroxy-3-methylbut-2-enyl-diphosphate synthase: ispG (wYak_03550). Alternatively: 1-Hydroxy-2-methyl-2-butenyl 4-diphosphate + H2O + Oxidized flavodoxin <=> 2-C-Methyl-D-erythritol 2,4-cyclodiphosphate + Reduced flavodoxin (R10859, EC 1.17.7.3). Catalysed by (E)-4-hydroxy-3-methylbut-2-enyl-diphosphate synthase: ispG.
7) 1-Hydroxy-2-methyl-2-butenyl 4-diphosphate <=> Isopentenyl diphosphate. 1-Hydroxy-2-methyl-2-butenyl 4-diphosphate + 2 Reduced ferredoxin + 2 H+ <=> Isopentenyl diphosphate + 2 Oxidized ferredoxin + H2O (R05884, EC 1.17.7.4). Catalysed by 4-hydroxy-3-methylbut-2-en-1-yl diphosphate reductase: ispH (wYak_11760).
8) Isopentenyl diphosphate <=> Dimethylallyl diphosphate. Reaction R01123. No gene is listed for this step.

Lysine biosynthesis, DAP aminotransferase pathway, aspartate => lysine (module M00527, partly present):
1) L-Aspartate <=> 4-Phospho-L-aspartate. ATP + L-Aspartate <=> ADP + 4-Phospho-L-aspartate (R00480, EC 2.7.2.4). Catalysed by aspartate kinase: lysC (wYak_06500).
2) 4-Phospho-L-aspartate <=> L-Aspartate 4-semialdehyde. L-Aspartate 4-semialdehyde + Orthophosphate + NADP+ <=> 4-Phospho-L-aspartate + NADPH + H+ (R02291, EC 1.2.1.11). Catalysed by aspartate-semialdehyde dehydrogenase: asd (wYak_06550).
3) L-Aspartate 4-semialdehyde <=> (2S,4S)-4-Hydroxy-2,3,4,5-tetrahydrodipicolinate. L-Aspartate 4-semialdehyde + Pyruvate <=> (2S,4S)-4-Hydroxy-2,3,4,5-tetrahydrodipicolinate + H2O (R10147, EC 4.3.3.7). Catalysed by 4-hydroxy-tetrahydrodipicolinate synthase: dapA (wYak_05160).
4) (2S,4S)-4-Hydroxy-2,3,4,5-tetrahydrodipicolinate <=> 2,3,4,5-Tetrahydrodipicolinate. 2,3,4,5-Tetrahydrodipicolinate + NAD+ + H2O <=> (2S,4S)-4-Hydroxy-2,3,4,5-tetrahydrodipicolinate + NADH + H+ (R04198, EC 1.17.1.8). Catalysed by 4-hydroxy-tetrahydrodipicolinate reductase: dapB (wYak_01670). Alternatively: 2,3,4,5-Tetrahydrodipicolinate + NADP+ + H2O <=> (2S,4S)-4-Hydroxy-2,3,4,5-tetrahydrodipicolinate + NADPH + H+ (R04199, EC 1.17.1.8). Catalysed by 4-hydroxy-tetrahydrodipicolinate reductase: dapB.
5) 2,3,4,5-Tetrahydrodipicolinate <=> LL-2,6-Diaminoheptanedioate. Reaction R07613. No gene is listed for this step.
6) LL-2,6-Diaminoheptanedioate <=> meso-2,6-Diaminoheptanedioate (R02735, EC 5.1.1.7). Catalysed by diaminopimelate epimerase: dapF (wYak_08800).
7) meso-2,6-Diaminoheptanedioate <=> L-Lysine. Reaction R00451. No gene is listed for this step.

Glyoxylate cycle (module M00012, partly present):
1) Acetyl-CoA + Oxaloacetate <=> Citrate. Citrate + CoA <=> Acetyl-CoA + H2O + Oxaloacetate (R00351, EC 2.3.3.1). Catalysed by citrate synthase: gltA (wYak_08320).
2) Citrate <=> cis-Aconitate. Citrate <=> cis-Aconitate + H2O (R01325, EC 4.2.1.3). Catalysed by aconitate hydratase A / 2-methylisocitrate dehydratase: acnA (wYak_03630).
3) cis-Aconitate <=> Isocitrate. Isocitrate <=> cis-Aconitate + H2O (R01900, EC 4.2.1.3). Catalysed by aconitate hydratase A / 2-methylisocitrate dehydratase: acnA.
4) Isocitrate <=> Glyoxylate. Reaction R00479. No gene is listed for this step.
5) Acetyl-CoA + Glyoxylate => (S)-Malate. Reaction R00472 or R00473 then R10612. No gene is listed for this step.
6) (S)-Malate <=> Oxaloacetate. (S)-Malate + NAD+ <=> Oxaloacetate + NADH + H+ (R00342, EC 1.1.1.37). Catalysed by malate dehydrogenase: mdh (wYak_08080).

C10-C20 isoprenoid biosynthesis, bacteria (module M00364, partly present):
1) Dimethylallyl diphosphate + Isopentenyl diphosphate <=> Geranyl diphosphate. Dimethylallyl diphosphate + Isopentenyl diphosphate <=> Diphosphate + Geranyl diphosphate (R01658, EC 2.5.1.1). Catalysed by farnesyl diphosphate synthase: ispA (wYak_08610).
2) Geranyl diphosphate + Isopentenyl diphosphate <=> trans,trans-Farnesyl diphosphate. Geranyl diphosphate + Isopentenyl diphosphate <=> Diphosphate + trans,trans-Farnesyl diphosphate (R02003, EC 2.5.1.10). Catalysed by farnesyl diphosphate synthase: ispA.
3) trans,trans-Farnesyl diphosphate + Isopentenyl diphosphate <=> Geranylgeranyl diphosphate. Reaction R02061. No gene is listed for this step.

Further reactions:
  trans-Anhydromevalonate 5-phosphate <=> Isopentenyl phosphate. trans-Anhydromevalonate 5-phosphate <=> Isopentenyl phosphate + CO2 (R12895, EC 4.1.1.126). Catalysed by flavin prenyltransferase: ubiX.
  2-Phosphoglycolate <=> Glycolate. 2-Phosphoglycolate + H2O <=> Glycolate + Orthophosphate (R01334, EC 3.1.3.18). Catalysed by phosphoglycolate phosphatase: wYak_11530.
  Glycine <=> L-Serine. 5,10-Methylenetetrahydrofolate + Glycine + H2O <=> Tetrahydrofolate + L-Serine (R00945, EC 2.1.2.1). Catalysed by glycine hydroxymethyltransferase: glyA (wYak_07340).
  Glycine <=> Ammonia. Glycine + Tetrahydrofolate + NAD+ <=> 5,10-Methylenetetrahydrofolate + Ammonia + CO2 + NADH + H+ (R01221, EC 1.4.1.27). Catalysed by dihydrolipoyl dehydrogenase: lpdA1 (wYak_02080), lpdA2 (wYak_04920).
  Demethylmenaquinol <=> Menaquinol. Demethylmenaquinol + S-Adenosyl-L-methionine <=> Menaquinol + S-Adenosyl-L-homocysteine (R09736, EC 2.1.1.163). Catalysed by demethylmenaquinone methyltransferase / 2-methoxy-6-polyprenyl-1,4-benzoquinol methylase: ubiE.
  D-Mannose 6-phosphate <=> D-Mannose 1-phosphate (R01818, EC 5.4.2.8). Catalysed by phosphomannomutase: wYak_04430.
  Glycine <=> 5-Aminolevulinate. Succinyl-CoA + Glycine <=> 5-Aminolevulinate + CoA + CO2 (R00830, EC 2.3.1.37). Catalysed by 5-aminolevulinate synthase: hemA (wYak_11790).
  Anthraniloyl-CoA <=> 2-Methylquinolin-4-ol. Anthraniloyl-CoA + 2 Malonyl-CoA <=> 2-Methylquinolin-4-ol + 3 CO2 + 3 CoA (R12049, EC 2.3.1.-). Catalysed by acyl carrier protein: acpP (wYak_08600).
  L-Methionine <=> S-Adenosyl-L-methionine. Orthophosphate + Diphosphate + S-Adenosyl-L-methionine <=> ATP + L-Methionine + H2O (R00177, EC 2.5.1.6). Catalysed by S-adenosylmethionine synthetase: metK (wYak_03360).
  Ammonia <=> L-Glutamine. ATP + L-Glutamate + Ammonia <=> ADP + Orthophosphate + L-Glutamine (R00253, EC 6.3.1.2). Catalysed by glutamine synthetase: glnA (wYak_12170).
  L-Glutamine <=> Carbamoyl phosphate. 2 ATP + L-Glutamine + HCO3- + H2O <=> 2 ADP + Orthophosphate + L-Glutamate + Carbamoyl phosphate (R00575, EC 6.3.5.5). Catalysed by carbamoyl-phosphate synthase large subunit: carB (wYak_11920); carbamoyl-phosphate synthase small subunit: carA (wYak_04320).
  Phenylpyruvate <=> L-Phenylalanine. L-Phenylalanine + 2-Oxoglutarate <=> Phenylpyruvate + L-Glutamate (R00694, EC 2.6.1.1). Catalysed by aspartate aminotransferase: aspC (wYak_07290).
  L-Glutamate + L-Cysteine => gamma-L-Glutamyl-L-cysteine. ATP + L-Glutamate + L-Cysteine <=> ADP + Orthophosphate + gamma-L-Glutamyl-L-cysteine (R00894, EC 6.3.2.2). Catalysed by glutamate---cysteine ligase: wYak_08650.
  trans,trans-Farnesyl diphosphate <=> di-trans,poly-cis-Undecaprenyl diphosphate. trans,trans-Farnesyl diphosphate + 8 Isopentenyl diphosphate <=> di-trans,poly-cis-Undecaprenyl diphosphate + 8 Diphosphate (R06447, EC 2.5.1.31). Catalysed by undecaprenyl diphosphate synthase: uppS (wYak_10440).
  trans,trans-Farnesyl diphosphate <=> all-trans-Octaprenyl diphosphate. trans,trans-Farnesyl diphosphate + 5 Isopentenyl diphosphate <=> all-trans-Octaprenyl diphosphate + 5 Diphosphate (R09248, EC 2.5.1.90). Catalysed by octaprenyl-diphosphate synthase: ispB (wYak_05350).
  Acyl-carrier protein + Malonyl-CoA <=> Malonyl-[acyl-carrier protein]. Malonyl-CoA + Acyl-carrier protein <=> CoA + Malonyl-[acyl-carrier protein] (R01626, EC 2.3.1.39). Catalysed by [acyl-carrier-protein] S-malonyltransferase: fabD (wYak_05930).
  Malonyl-CoA <=> Dodecanoyl-[acyl-carrier protein]. Malonyl-CoA + Acetyl-CoA <=> Dodecanoyl-[acyl-carrier protein] (R11671). Catalysed by 3-oxoacyl-[acyl-carrier protein] reductase: fabG (wYak_03970); enoyl-[acyl-carrier protein] reductase I: fabI (wYak_03790); [acyl-carrier-protein] S-malonyltransferase: fabD.
  L-Aspartate <=> Oxaloacetate. L-Aspartate + 2-Oxoglutarate <=> Oxaloacetate + L-Glutamate (R00355, EC 2.6.1.1). Catalysed by aspartate aminotransferase: aspC.
  Glycerone phosphate <=> sn-Glycerol 1-phosphate. sn-Glycerol 1-phosphate + NAD+ <=> Glycerone phosphate + NADH + H+ (R05679, EC 1.1.1.261). Catalysed by glycerol-1-phosphate dehydrogenase [NAD(P)+]: wYak_05240.
  Glycerone phosphate <=> sn-Glycerol 1-phosphate. sn-Glycerol 1-phosphate + NADP+ <=> Glycerone phosphate + NADPH + H+ (R05680, EC 1.1.1.261). Catalysed by glycerol-1-phosphate dehydrogenase [NAD(P)+]: wYak_05240.
  Pyruvate <=> Acetyl-CoA. Pyruvate + CoA + NAD+ <=> Acetyl-CoA + CO2 + NADH + H+ (R00209, EC 1.2.1.104). Catalysed by pyruvate dehydrogenase E1 component subunit alpha: pdhA (wYak_01320); pyruvate dehydrogenase E1 component subunit beta: wYak_00850; dihydrolipoyl dehydrogenase: lpdA1, lpdA2; pyruvate dehydrogenase E2 component (dihydrolipoyllysine-residue acetyltransferase): aceF (wYak_08730).
  4-Coumarate <=> 4-Hydroxystyrene. 4-Coumarate <=> 4-Hydroxystyrene + CO2 (R02952, EC 4.1.1.102). Catalysed by flavin prenyltransferase: ubiX.
  L-Tyrosine <=> 3-(4-Hydroxyphenyl)pyruvate. L-Tyrosine + 2-Oxoglutarate <=> 3-(4-Hydroxyphenyl)pyruvate + L-Glutamate (R00734, EC 2.6.1.1). Catalysed by aspartate aminotransferase: aspC.
  Dimethylallyl diphosphate <=> tRNA containing 6-isopentenyladenosine. Dimethylallyl diphosphate + tRNA adenine <=> Diphosphate + tRNA containing 6-isopentenyladenosine (R01122, EC 2.5.1.75). Catalysed by tRNA dimethylallyltransferase: miaA (wYak_05540).
  Dimethylallyl diphosphate <=> 1-Hydroxy-2-methyl-2-butenyl 4-diphosphate. Dimethylallyl diphosphate + 2 Oxidized ferredoxin + H2O <=> 1-Hydroxy-2-methyl-2-butenyl 4-diphosphate + 2 Reduced ferredoxin + 2 H+ (R08210, EC 1.17.7.4). Catalysed by 4-hydroxy-3-methylbut-2-en-1-yl diphosphate reductase: ispH.
  2-Oxoglutarate <=> Succinyl-CoA. 2-Oxoglutarate + CoA + NAD+ <=> Succinyl-CoA + CO2 + NADH + H+ (R08549, EC 1.2.1.105). Catalysed by 2-oxoglutarate dehydrogenase E1 component: sucA (wYak_12050); dihydrolipoyl dehydrogenase: lpdA1, lpdA2; 2-oxoglutarate dehydrogenase E2 component (dihydrolipoamide succinyltransferase): sucB (wYak_10180).
  N-Acetyl-L-glutamate <=> N-Acetyl-L-glutamate 5-phosphate. ATP + N-Acetyl-L-glutamate <=> ADP + N-Acetyl-L-glutamate 5-phosphate (R02649, EC 2.7.2.8). Catalysed by acetylglutamate kinase: argB (wYak_02730).
  Uroporphyrinogen I <=> Coproporphyrinogen I. Uroporphyrinogen I <=> Coproporphyrinogen I + 4 CO2 (R04972, EC 4.1.1.37). Catalysed by uroporphyrinogen decarboxylase: hemE.
  Heme <=> Heme O. Heme + H2O + trans,trans-Farnesyl diphosphate <=> Heme O + Diphosphate (R07411, EC 2.5.1.141). Catalysed by heme o synthase: ctaB (wYak_02250).
  Heme O <=> Heme A. Heme O + H2O + 2 Acceptor <=> Heme A + 2 Reduced acceptor (R07412, EC 1.17.99.9). Catalysed by heme a synthase: ctaA (wYak_01190).
  3-Phospho-D-glycerate <=> 3-Phospho-D-glyceroyl phosphate. ATP + 3-Phospho-D-glycerate <=> ADP + 3-Phospho-D-glyceroyl phosphate (R01512, EC 2.7.2.3). Catalysed by phosphoglycerate kinase: pgk (wYak_08430).
  L-Cystathionine <=> L-Homocysteine. L-Cystathionine + H2O <=> L-Homocysteine + Ammonia + Pyruvate (R01286, EC 4.4.1.13). Catalysed by cysteine-S-conjugate beta-lyase: metC (wYak_06750).
  2-Phospho-D-glycerate <=> Phosphoenolpyruvate. 2-Phospho-D-glycerate <=> Phosphoenolpyruvate + H2O (R00658, EC 4.2.1.11). Catalysed by enolase 1/2/3: eno (wYak_00670).
  2-Phospho-D-glycerate <=> 3-Phospho-D-glycerate (R01518, EC 5.4.2.12). Catalysed by 2,3-bisphosphoglycerate-independent phosphoglycerate mutase: pgm (wYak_05920).
  Ammonia <=> L-Glutamine. L-Glutamine + H2O <=> L-Glutamate + Ammonia (R00256, EC 3.5.1.2, 6.3.5.5). Catalysed by carbamoyl-phosphate synthase large subunit: carB; carbamoyl-phosphate synthase small subunit: carA; phosphoribosylformylglycinamidine synthase subunit PurQ / glutaminase: wYak_07190.
  L-Proline <=> (S)-1-Pyrroline-5-carboxylate. L-Proline + Quinone <=> (S)-1-Pyrroline-5-carboxylate + Hydroquinone (R01253, EC 1.5.5.2). Catalysed by RHH-type transcriptional regulator, proline utilization regulon repressor / proline dehydrogenase / delta 1-pyrroline-5-carboxylate dehydrogenase: putA (wYak_03640).
  CDP-diacylglycerol <=> Phosphatidylserine. CDP-diacylglycerol + L-Serine <=> CMP + Phosphatidylserine (R01800, EC 2.7.8.8). Catalysed by CDP-diacylglycerol---serine O-phosphatidyltransferase: wYak_07440.
  Phosphatidylserine <=> Phosphatidylethanolamine. Phosphatidylserine <=> Phosphatidylethanolamine + CO2 (R02055, EC 4.1.1.65). Catalysed by phosphatidylserine decarboxylase: psd (wYak_07450).
  Phosphatidate <=> CDP-diacylglycerol. CTP + Phosphatidate <=> Diphosphate + CDP-diacylglycerol (R01799, EC 2.7.7.41). Catalysed by phosphatidate cytidylyltransferase: cdsA (wYak_10450).
  Phosphatidate <=> 1-Acyl-sn-glycerol 3-phosphate. Phosphatidate + CoA <=> 1-Acyl-sn-glycerol 3-phosphate + Acyl-CoA (R02241, EC 2.3.1.51). Catalysed by 1-acyl-sn-glycerol-3-phosphate acyltransferase: wYak_08300.
  1,2-Diacyl-sn-glycerol <=> Phosphatidate. ATP + 1,2-Diacyl-sn-glycerol <=> ADP + Phosphatidate (R02240, EC 2.7.1.107). Catalysed by diacylglycerol kinase (ATP): dgkA (wYak_08410).
  ADP <=> ATP. ATP + NDP <=> ADP + Nucleoside triphosphate (R00331, EC 2.7.4.6). Catalysed by nucleoside-diphosphate kinase: ndk (wYak_08690).
  sn-Glycerol 3-phosphate <=> Glycerone phosphate. sn-Glycerol 3-phosphate + NAD+ <=> Glycerone phosphate + NADH + H+ (R00842, EC 1.1.1.94). Catalysed by glycerol-3-phosphate dehydrogenase (NAD(P)+): gpsA (wYak_04750).
  sn-Glycerol 3-phosphate <=> Glycerone phosphate. sn-Glycerol 3-phosphate + NADP+ <=> Glycerone phosphate + NADPH + H+ (R00844, EC 1.1.1.94). Catalysed by glycerol-3-phosphate dehydrogenase (NAD(P)+): gpsA.
  sn-Glycerol 3-phosphate <=> 1-Acyl-sn-glycerol 3-phosphate. Acyl phosphate + sn-Glycerol 3-phosphate <=> 1-Acyl-sn-glycerol 3-phosphate + Orthophosphate (R12241, EC 2.3.1.275). Catalysed by acyl phosphate:glycerol-3-phosphate acyltransferase: plsY (wYak_07410).
  D-Ribulose 5-phosphate <=> D-Xylulose 5-phosphate (R01529, EC 5.1.3.1). Catalysed by ribulose-phosphate 3-epimerase: rpe (wYak_04560).
  2-Polyprenyl-6-methoxyphenol <=> 2-Polyprenyl-6-methoxy-1,4-benzoquinone. 2-Polyprenyl-6-methoxyphenol + Oxygen <=> 2-Polyprenyl-6-methoxy-1,4-benzoquinone + H2O (R08773, EC 1.14.13.-). Catalysed by 2-octaprenyl-6-methoxyphenol hydroxylase: ubiH.
  2-Polyprenyl-6-methoxy-1,4-benzoquinone <=> 2-Polyprenyl-3-methyl-6-methoxy-1,4-benzoquinone. 2-Polyprenyl-6-methoxy-1,4-benzoquinone + S-Adenosyl-L-methionine <=> 2-Polyprenyl-3-methyl-6-methoxy-1,4-benzoquinone + S-Adenosyl-L-homocysteine (R08774). Catalysed by demethylmenaquinone methyltransferase / 2-methoxy-6-polyprenyl-1,4-benzoquinol methylase: ubiE.
  2-Polyprenyl-3-methyl-6-methoxy-1,4-benzoquinone <=> 2-Polyprenyl-3-methyl-5-hydroxy-6-methoxy-1,4-benzoquinone. 2-Polyprenyl-3-methyl-6-methoxy-1,4-benzoquinone + Reduced acceptor + Oxygen <=> 2-Polyprenyl-3-methyl-5-hydroxy-6-methoxy-1,4-benzoquinone + Acceptor + H2O (R08775, EC 1.14.13.-). Catalysed by 3-demethoxyubiquinol 3-hydroxylase: wYak_07890.
  D-Fructose 1,6-bisphosphate <=> Glycerone phosphate + D-Glyceraldehyde 3-phosphate (R01068, EC 4.1.2.13). Catalysed by fructose-bisphosphate aldolase, class I: fba (wYak_11470).
  D-Glyceraldehyde 3-phosphate <=> Glycerone phosphate (R01015, EC 5.3.1.1). Catalysed by triosephosphate isomerase (TIM): tpiA (wYak_03740).
  D-Glyceraldehyde 3-phosphate <=> 3-Phospho-D-glyceroyl phosphate. D-Glyceraldehyde 3-phosphate + Orthophosphate + NAD+ <=> 3-Phospho-D-glyceroyl phosphate + NADH + H+ (R01061, EC 1.2.1.12). Catalysed by glyceraldehyde 3-phosphate dehydrogenase (phosphorylating): gap (wYak_01050).
  D-Glyceraldehyde 3-phosphate + D-Fructose 6-phosphate <=> D-Erythrose 4-phosphate + D-Xylulose 5-phosphate. D-Fructose 6-phosphate + D-Glyceraldehyde 3-phosphate <=> D-Erythrose 4-phosphate + D-Xylulose 5-phosphate (R01067, EC 2.2.1.1). Catalysed by transketolase: tkt (wYak_01530).
  D-Glyceraldehyde 3-phosphate + Sedoheptulose 7-phosphate <=> D-Xylulose 5-phosphate + D-Ribose 5-phosphate. Sedoheptulose 7-phosphate + D-Glyceraldehyde 3-phosphate <=> D-Ribose 5-phosphate + D-Xylulose 5-phosphate (R01641, EC 2.2.1.1). Catalysed by transketolase: tkt.
  D-Ribose 5-phosphate <=> 5-Phospho-alpha-D-ribose 1-diphosphate. ATP + D-Ribose 5-phosphate <=> AMP + 5-Phospho-alpha-D-ribose 1-diphosphate (R01049, EC 2.7.6.1). Catalysed by ribose-phosphate pyrophosphokinase: prsA (wYak_00550).
  D-Glyceraldehyde 3-phosphate + Sedoheptulose 7-phosphate <=> D-Erythrose 4-phosphate + D-Fructose 6-phosphate. Sedoheptulose 7-phosphate + D-Glyceraldehyde 3-phosphate <=> D-Erythrose 4-phosphate + D-Fructose 6-phosphate (R08575, EC 2.2.1.2). Catalysed by transaldolase: wYak_10140.
  D-Fructose 6-phosphate <=> D-Fructose 1,6-bisphosphate. D-Fructose 1,6-bisphosphate + H2O <=> D-Fructose 6-phosphate + Orthophosphate (R00762, EC 3.1.3.11). Catalysed by fructose-1,6-bisphosphatase II: glpX (wYak_04350).
  2-Oxoadipate <=> Glutaryl-CoA. 2-Oxoadipate + CoA + NAD+ <=> Glutaryl-CoA + CO2 + NADH + H+ (R01933, EC 1.2.1.-). Catalysed by dihydrolipoyl dehydrogenase: lpdA1, lpdA2; 2-oxoglutarate dehydrogenase E2 component (dihydrolipoamide succinyltransferase): sucB.
  Propanoyl-CoA <=> (S)-Methylmalonyl-CoA. ATP + Propanoyl-CoA + HCO3- <=> ADP + Orthophosphate + (S)-Methylmalonyl-CoA (R01859, EC 6.4.1.3). Catalysed by propionyl-CoA carboxylase alpha subunit: pccA (wYak_01180); propionyl-CoA carboxylase beta subunit: pccB (wYak_08350).
  Isocitrate <=> Oxalosuccinate. Isocitrate + NADP+ <=> Oxalosuccinate + NADPH + H+ (R01899, EC 1.1.1.42). Catalysed by isocitrate dehydrogenase: wYak_05280.
  Oxalosuccinate <=> 2-Oxoglutarate. Oxalosuccinate <=> 2-Oxoglutarate + CO2 (R00268, EC 1.1.1.42). Catalysed by isocitrate dehydrogenase: wYak_05280.
  (S)-Malate <=> Fumarate. (S)-Malate <=> Fumarate + H2O (R01082, EC 4.2.1.2). Catalysed by fumarate hydratase, class II: fumC (wYak_00690).
  1D-myo-Inositol 3-phosphate <=> myo-Inositol. 1D-myo-Inositol 3-phosphate + H2O <=> myo-Inositol + Orthophosphate (R01187, EC 3.1.3.25). Catalysed by myo-inositol-1(or 4)-monophosphatase: wYak_11800.
  Succinate <=> Succinyl-CoA. ATP + Succinate + CoA <=> ADP + Orthophosphate + Succinyl-CoA (R00405, EC 6.2.1.5). Catalysed by succinyl-CoA synthetase alpha subunit: sucD (wYak_08810); succinyl-CoA synthetase beta subunit: sucC (wYak_08820).
  Succinate <=> Fumarate. Quinone + Succinate <=> Hydroquinone + Fumarate (R02164, EC 1.3.5.1). Catalysed by succinate dehydrogenase flavoprotein subunit: sdhA (wYak_01150); succinate dehydrogenase iron-sulfur subunit: sdhB (wYak_04710); succinate dehydrogenase cytochrome b subunit: sdhC (wYak_11320); succinate dehydrogenase membrane anchor subunit: sdhD (wYak_11330).
  L-Threonine <=> Glycine. L-Threonine <=> Glycine + Acetaldehyde (R00751, EC 4.1.2.48). Catalysed by threonine aldolase: wYak_10620, wYak_10630.
  Fe-coproporphyrin III <=> Coproporphyrin III. Fe-coproporphyrin III + 2 H+ <=> Coproporphyrin III + Fe2+ (R11329, EC 4.99.1.9). Catalysed by protoporphyrin/coproporphyrin ferrochelatase: hemH.
  Aminofructose 6-phosphate <=> Iminoerythrose 4-phosphate. Aminofructose 6-phosphate + D-Ribose 5-phosphate <=> Iminoerythrose 4-phosphate + Sedoheptulose 7-phosphate (R06590, EC 2.2.1.1). Catalysed by transketolase: tkt.
  AMP <=> ADP. ATP + AMP <=> 2 ADP (R00127, EC 2.7.4.3). Catalysed by adenylate kinase: adk (wYak_04090).
  IMP <=> 1-(5'-Phosphoribosyl)-5-formamido-4-imidazolecarboxamide. IMP + H2O <=> 1-(5'-Phosphoribosyl)-5-formamido-4-imidazolecarboxamide (R01127, EC 3.5.4.10). Catalysed by phosphoribosylaminoimidazolecarboxamide formyltransferase / IMP cyclohydrolase: purH (wYak_05910).
  IMP <=> Xanthosine 5'-phosphate. IMP + NAD+ + H2O <=> Xanthosine 5'-phosphate + NADH + H+ (R01130, EC 1.1.1.205). Catalysed by IMP dehydrogenase: guaB (wYak_03760).
  Xanthosine 5'-phosphate <=> Xanthosine. Xanthosine 5'-phosphate + H2O <=> Xanthosine + Orthophosphate (R02719, EC 3.1.3.5). Catalysed by 5'/3'-nucleotidase: surE (wYak_07700).
  5-Phosphoribosylamine <=> 5-Phospho-alpha-D-ribose 1-diphosphate. 5-Phosphoribosylamine + Diphosphate + L-Glutamate <=> L-Glutamine + 5-Phospho-alpha-D-ribose 1-diphosphate + H2O (R01072, EC 2.4.2.14). Catalysed by amidophosphoribosyltransferase: purF (wYak_07970).
  Apo-[acyl-carrier protein] <=> Acyl-carrier protein. CoA + Apo-[acyl-carrier protein] <=> Adenosine 3',5'-bisphosphate + Acyl-carrier protein (R01625, EC 2.7.8.7). Catalysed by holo-[acyl-carrier protein] synthase: acpS (wYak_05450).
  N-Acetylornithine <=> N-Acetyl-L-glutamate 5-semialdehyde. N-Acetylornithine + 2-Oxoglutarate <=> N-Acetyl-L-glutamate 5-semialdehyde + L-Glutamate (R02283, EC 2.6.1.11). Catalysed by acetylornithine/N-succinyldiaminopimelate aminotransferase: argD1 (wYak_10070), argD2 (wYak_11830).
  5-Phosphoribosylamine <=> 5'-Phosphoribosylglycinamide. ATP + 5-Phosphoribosylamine + Glycine <=> ADP + Orthophosphate + 5'-Phosphoribosylglycinamide (R04144, EC 6.3.4.13). Catalysed by phosphoribosylamine---glycine ligase: purD (wYak_00250).
  5'-Phosphoribosylglycinamide <=> 5'-Phosphoribosyl-N-formylglycinamide. 10-Formyltetrahydrofolate + 5'-Phosphoribosylglycinamide <=> Tetrahydrofolate + 5'-Phosphoribosyl-N-formylglycinamide (R04325, EC 2.1.2.2). Catalysed by phosphoribosylglycinamide formyltransferase 1: wYak_05030.
  5'-Phosphoribosyl-N-formylglycinamide <=> 2-(Formamido)-N1-(5'-phosphoribosyl)acetamidine. ATP + 5'-Phosphoribosyl-N-formylglycinamide + L-Glutamine + H2O <=> ADP + Orthophosphate + 2-(Formamido)-N1-(5'-phosphoribosyl)acetamidine + L-Glutamate (R04463, EC 6.3.5.3). Catalysed by phosphoribosylformylglycinamidine synthase subunit PurQ / glutaminase: wYak_07190; phosphoribosylformylglycinamidine synthase subunit PurSL: purL (wYak_06280).
  2-(Formamido)-N1-(5'-phosphoribosyl)acetamidine <=> Aminoimidazole ribotide. ATP + 2-(Formamido)-N1-(5'-phosphoribosyl)acetamidine <=> ADP + Orthophosphate + Aminoimidazole ribotide (R04208, EC 6.3.3.1). Catalysed by phosphoribosylformylglycinamidine cyclo-ligase: purM (wYak_07240).
  Aminoimidazole ribotide <=> 5-Carboxyamino-1-(5-phospho-D-ribosyl)imidazole. ATP + Aminoimidazole ribotide + HCO3- <=> ADP + Orthophosphate + 5-Carboxyamino-1-(5-phospho-D-ribosyl)imidazole (R07404, EC 6.3.4.18). Catalysed by 5-(carboxyamino)imidazole ribonucleotide synthase: purK (wYak_08240).
  5-Carboxyamino-1-(5-phospho-D-ribosyl)imidazole <=> 1-(5-Phospho-D-ribosyl)-5-amino-4-imidazolecarboxylate (R07405, EC 5.4.99.18). Catalysed by 5-(carboxyamino)imidazole ribonucleotide mutase: purE (wYak_12030).
  1-(5-Phospho-D-ribosyl)-5-amino-4-imidazolecarboxylate <=> 1-(5'-Phosphoribosyl)-5-amino-4-(N-succinocarboxamide)-imidazole. ATP + 1-(5-Phospho-D-ribosyl)-5-amino-4-imidazolecarboxylate + L-Aspartate <=> ADP + Orthophosphate + 1-(5'-Phosphoribosyl)-5-amino-4-(N-succinocarboxamide)-imidazole (R04591, EC 6.3.2.6). Catalysed by phosphoribosylaminoimidazole-succinocarboxamide synthase: purC (wYak_07230).
  1-(5'-Phosphoribosyl)-5-amino-4-(N-succinocarboxamide)-imidazole <=> 1-(5'-Phosphoribosyl)-5-amino-4-imidazolecarboxamide. 1-(5'-Phosphoribosyl)-5-amino-4-(N-succinocarboxamide)-imidazole <=> Fumarate + 1-(5'-Phosphoribosyl)-5-amino-4-imidazolecarboxamide (R04559, EC 4.3.2.2). Catalysed by adenylosuccinate lyase: purB (wYak_05230).
  1-(5'-Phosphoribosyl)-5-amino-4-imidazolecarboxamide <=> 1-(5'-Phosphoribosyl)-5-formamido-4-imidazolecarboxamide. 10-Formyltetrahydrofolate + 1-(5'-Phosphoribosyl)-5-amino-4-imidazolecarboxamide <=> Tetrahydrofolate + 1-(5'-Phosphoribosyl)-5-formamido-4-imidazolecarboxamide (R04560, EC 2.1.2.3). Catalysed by phosphoribosylaminoimidazolecarboxamide formyltransferase / IMP cyclohydrolase: purH.
  2-Octaprenyl-6-methoxy-1,4-benzoquinone <=> 2-Octaprenyl-3-methyl-6-methoxy-1,4-benzoquinone. 2-Octaprenyl-6-methoxy-1,4-benzoquinone + S-Adenosyl-L-methionine <=> 2-Octaprenyl-3-methyl-6-methoxy-1,4-benzoquinone + S-Adenosyl-L-homocysteine (R04990). Catalysed by demethylmenaquinone methyltransferase / 2-methoxy-6-polyprenyl-1,4-benzoquinol methylase: ubiE.
  2-Octaprenyl-3-methyl-5-hydroxy-6-methoxy-1,4-benzoquinone <=> Ubiquinone-8. 2-Octaprenyl-3-methyl-5-hydroxy-6-methoxy-1,4-benzoquinone + S-Adenosyl-L-methionine <=> Ubiquinone-8 + S-Adenosyl-L-homocysteine (R05614, EC 2.1.1.64). Catalysed by 2-polyprenyl-6-hydroxyphenyl methylase / 3-demethylubiquinone-9 3-methyltransferase: wYak_01820.
  Enzyme N6-(dihydrolipoyl)lysine + NAD+ <=> Enzyme N6-(lipoyl)lysine + NADH + H+ (R07618, EC 1.8.1.4). Catalysed by dihydrolipoyl dehydrogenase: lpdA1, lpdA2.

Other genes on the map:
  ppdK (wYak_04370): Pyruvate phosphate dikinase [K01006; EC 2.7.9.1]
  plsX (wYak_06910): Phosphate acyltransferase [K03621; EC 2.3.1.274]
